Cofactor and Prosthetic Group Biosynthesis, FeS clusters metabolism in Pseudomonas putida KT2440
Subsystem of m9-EX_glc_e7.44-osmotic_stress_7minContext_Model (extrevaro/e-merlin), a genome-scale metabolic model of Pseudomonas putida KT2440. It holds 3 reactions and 5 genes.
The model file names no subsystems; reactions are grouped by the subsystem or pathway that their identifiers have in BiGG, VMH, KEGG or MetaCyc, so a group may be only a fragment of its pathway.

1. ISC 2Fe 2S Synthesis (I2FE2SSfdx)
   2 Ferredoxin oxided form 2Fe 2S + 2 Fe2+ + 2 IscS with bound sulfur + IscU scaffold protein -> 2 Ferredoxin oxided form 2Fe 2S + 4 H+ + 2 IscS sulfur acceptor protein + IscU with bound [2Fe-2S] cluster  (cytosol)
   Genes: (PP_0842 and PP_0843 and PP_0844 and PP_0847) or (PP_0843 and PP_0844 and PP_0847 and PP_2435)

2. ISC 2Fe 2S Synthesis II (I2FE2SS2fdx)
   2 Ferredoxin oxided form 2Fe 2S + 2 Fe2+ + 2 IscS with bound sulfur + IscU with bound [2Fe-2S] cluster -> 2 Ferredoxin oxided form 2Fe 2S + 4 H+ + 2 IscS sulfur acceptor protein + IscU with two bound [2Fe-2S] clusters  (cytosol)
   Genes: (PP_0842 and PP_0843 and PP_0844 and PP_0847) or (PP_0843 and PP_0844 and PP_0847 and PP_2435)

3. ISC 4Fe 4S Reduction (I4FE4SRfdx)
   2 Ferredoxin oxided form 2Fe 2S + 4 H+ + IscU with two bound [2Fe-2S] clusters -> 2 Ferredoxin oxided form 2Fe 2S + IscU with bound [4Fe-4S] cluster  (cytosol)
   Genes: PP_0843 and PP_0847

Genes: PP_0842, PP_0843, PP_0844, PP_0847, PP_2435